# Fatty acid biosynthesis - Enterococcus faecium DO
KEGG pathway efu00061
Organism: Enterococcus faecium DO (Prokaryotes > Bacteria > Bacilli > Enterococcus)
Projected from a reference pathway through KEGG orthologs, so not all of it need apply to this organism.
Class: Metabolism > Lipid metabolism

Fatty acid biosynthesis, elongation (module M00083, complete in this genome):
1. Acetyl-[acyl-carrier protein] + Malonyl-[acyl-carrier protein] => Acetoacetyl-[acp]. Acetyl-[acyl-carrier protein] + Malonyl-[acyl-carrier protein] <=> Acetoacetyl-[acp] + CO2 + Acyl-carrier protein (R04355, EC 2.3.1.179). Catalysed by 3-oxoacyl-[acyl-carrier-protein] synthase II: fabF (HMPREF0351_10973).
2. Acetoacetyl-[acp] <=> (3R)-3-Hydroxybutanoyl-[acyl-carrier protein]. (3R)-3-Hydroxybutanoyl-[acyl-carrier protein] + NADP+ <=> Acetoacetyl-[acp] + NADPH + H+ (R04533, EC 1.1.1.100). Catalysed by 3-oxoacyl-[acyl-carrier protein] reductase: HMPREF0351_10126, fabG (HMPREF0351_10972).
3. (3R)-3-Hydroxybutanoyl-[acyl-carrier protein] <=> But-2-enoyl-[acyl-carrier protein]. (3R)-3-Hydroxybutanoyl-[acyl-carrier protein] <=> But-2-enoyl-[acyl-carrier protein] + H2O (R04428, EC 4.2.1.59). Catalysed by 3-hydroxyacyl-[acyl-carrier-protein] dehydratase: fabZ2 (HMPREF0351_11296), fabZ (HMPREF0351_10975).
4. But-2-enoyl-[acyl-carrier protein] <=> Butyryl-[acp]. Butyryl-[acp] + NAD+ <=> But-2-enoyl-[acyl-carrier protein] + NADH + H+ (R04429, EC 1.3.1.9). Catalysed by enoyl-[acyl-carrier protein] reductase I: fabI (HMPREF0351_11295). Alternatively: Butyryl-[acp] + NADP+ <=> But-2-enoyl-[acyl-carrier protein] + NADPH + H+ (R04430, EC 1.3.1.10). Catalysed by enoyl-[acyl-carrier protein] reductase I: fabI.
5. Butyryl-[acp] + Malonyl-[acyl-carrier protein] => 3-Oxohexanoyl-[acp]. Butyryl-[acp] + Malonyl-[acyl-carrier protein] <=> 3-Oxohexanoyl-[acp] + CO2 + Acyl-carrier protein (R04952, EC 2.3.1.179). Catalysed by 3-oxoacyl-[acyl-carrier-protein] synthase II: fabF.
6. 3-Oxohexanoyl-[acp] <=> (3R)-3-Hydroxyhexanoyl-[acyl-carrier protein]. (3R)-3-Hydroxyhexanoyl-[acyl-carrier protein] + NADP+ <=> 3-Oxohexanoyl-[acp] + NADPH + H+ (R04953, EC 1.1.1.100). Catalysed by 3-oxoacyl-[acyl-carrier protein] reductase: HMPREF0351_10126, fabG.
7. (3R)-3-Hydroxyhexanoyl-[acyl-carrier protein] <=> trans-Hex-2-enoyl-[acp]. (3R)-3-Hydroxyhexanoyl-[acyl-carrier protein] <=> trans-Hex-2-enoyl-[acp] + H2O (R04954, EC 4.2.1.59). Catalysed by 3-hydroxyacyl-[acyl-carrier-protein] dehydratase: fabZ2, fabZ.
8. trans-Hex-2-enoyl-[acp] <=> Hexanoyl-[acp]. Hexanoyl-[acp] + NAD+ <=> trans-Hex-2-enoyl-[acp] + NADH + H+ (R04955, EC 1.3.1.9). Catalysed by enoyl-[acyl-carrier protein] reductase I: fabI. Alternatively: Hexanoyl-[acp] + NADP+ <=> trans-Hex-2-enoyl-[acp] + NADPH + H+ (R04956, EC 1.3.1.10). Catalysed by enoyl-[acyl-carrier protein] reductase I: fabI.
9. Hexanoyl-[acp] + Malonyl-[acyl-carrier protein] => 3-Oxooctanoyl-[acp]. Hexanoyl-[acp] + Malonyl-[acyl-carrier protein] <=> 3-Oxooctanoyl-[acp] + CO2 + Acyl-carrier protein (R04957, EC 2.3.1.179). Catalysed by 3-oxoacyl-[acyl-carrier-protein] synthase II: fabF.
10. 3-Oxooctanoyl-[acp] <=> (3R)-3-Hydroxyoctanoyl-[acyl-carrier protein]. (3R)-3-Hydroxyoctanoyl-[acyl-carrier protein] + NADP+ <=> 3-Oxooctanoyl-[acp] + NADPH + H+ (R04536, EC 1.1.1.100). Catalysed by 3-oxoacyl-[acyl-carrier protein] reductase: HMPREF0351_10126, fabG.
11. (3R)-3-Hydroxyoctanoyl-[acyl-carrier protein] <=> trans-Oct-2-enoyl-[acp]. (3R)-3-Hydroxyoctanoyl-[acyl-carrier protein] <=> trans-Oct-2-enoyl-[acp] + H2O (R04537, EC 4.2.1.59). Catalysed by 3-hydroxyacyl-[acyl-carrier-protein] dehydratase: fabZ2, fabZ.
12. trans-Oct-2-enoyl-[acp] <=> Octanoyl-[acp]. Octanoyl-[acp] + NAD+ <=> trans-Oct-2-enoyl-[acp] + NADH + H+ (R04958, EC 1.3.1.9). Catalysed by enoyl-[acyl-carrier protein] reductase I: fabI. Alternatively: Octanoyl-[acp] + NADP+ <=> trans-Oct-2-enoyl-[acp] + NADPH + H+ (R04959, EC 1.3.1.10). Catalysed by enoyl-[acyl-carrier protein] reductase I: fabI.
13. Octanoyl-[acp] + Malonyl-[acyl-carrier protein] => 3-Oxodecanoyl-[acp]. Octanoyl-[acp] + Malonyl-[acyl-carrier protein] <=> 3-Oxodecanoyl-[acp] + CO2 + Acyl-carrier protein (R04960, EC 2.3.1.179). Catalysed by 3-oxoacyl-[acyl-carrier-protein] synthase II: fabF.
14. 3-Oxodecanoyl-[acp] <=> (3R)-3-Hydroxydecanoyl-[acyl-carrier protein]. (3R)-3-Hydroxydecanoyl-[acyl-carrier protein] + NADP+ <=> 3-Oxodecanoyl-[acp] + NADPH (R04534, EC 1.1.1.100). Catalysed by 3-oxoacyl-[acyl-carrier protein] reductase: HMPREF0351_10126, fabG.
15. (3R)-3-Hydroxydecanoyl-[acyl-carrier protein] <=> trans-Dec-2-enoyl-[acp]. (3R)-3-Hydroxydecanoyl-[acyl-carrier protein] <=> trans-Dec-2-enoyl-[acp] + H2O (R04535, EC 4.2.1.59). Catalysed by 3-hydroxyacyl-[acyl-carrier-protein] dehydratase: fabZ2, fabZ.
16. trans-Dec-2-enoyl-[acp] <=> Decanoyl-[acp]. Decanoyl-[acp] + NAD+ <=> trans-Dec-2-enoyl-[acp] + NADH + H+ (R04961, EC 1.3.1.9). Catalysed by enoyl-[acyl-carrier protein] reductase I: fabI. Alternatively: Decanoyl-[acp] + NADP+ <=> trans-Dec-2-enoyl-[acp] + NADPH + H+ (R04962, EC 1.3.1.10). Catalysed by enoyl-[acyl-carrier protein] reductase I: fabI.
17. Decanoyl-[acp] + Malonyl-[acyl-carrier protein] => 3-Oxododecanoyl-[acp]. Decanoyl-[acp] + Malonyl-[acyl-carrier protein] <=> 3-Oxododecanoyl-[acp] + CO2 + Acyl-carrier protein (R04963, EC 2.3.1.179). Catalysed by 3-oxoacyl-[acyl-carrier-protein] synthase II: fabF.
18. 3-Oxododecanoyl-[acp] <=> (3R)-3-Hydroxydodecanoyl-[acyl-carrier protein]. (3R)-3-Hydroxydodecanoyl-[acyl-carrier protein] + NADP+ <=> 3-Oxododecanoyl-[acp] + NADPH + H+ (R04964, EC 1.1.1.100). Catalysed by 3-oxoacyl-[acyl-carrier protein] reductase: HMPREF0351_10126, fabG.
19. (3R)-3-Hydroxydodecanoyl-[acyl-carrier protein] <=> trans-Dodec-2-enoyl-[acp]. (3R)-3-Hydroxydodecanoyl-[acyl-carrier protein] <=> trans-Dodec-2-enoyl-[acp] + H2O (R04965, EC 4.2.1.59). Catalysed by 3-hydroxyacyl-[acyl-carrier-protein] dehydratase: fabZ2, fabZ.
20. trans-Dodec-2-enoyl-[acp] <=> Dodecanoyl-[acyl-carrier protein]. Dodecanoyl-[acyl-carrier protein] + NAD+ <=> trans-Dodec-2-enoyl-[acp] + NADH + H+ (R04724, EC 1.3.1.9). Catalysed by enoyl-[acyl-carrier protein] reductase I: fabI. Alternatively: Dodecanoyl-[acyl-carrier protein] + NADP+ <=> trans-Dodec-2-enoyl-[acp] + NADPH + H+ (R04725, EC 1.3.1.10). Catalysed by enoyl-[acyl-carrier protein] reductase I: fabI.
21. Dodecanoyl-[acyl-carrier protein] + Malonyl-[acyl-carrier protein] => 3-Oxotetradecanoyl-[acp]. Dodecanoyl-[acyl-carrier protein] + Malonyl-[acyl-carrier protein] <=> 3-Oxotetradecanoyl-[acp] + CO2 + Acyl-carrier protein (R04726, EC 2.3.1.179). Catalysed by 3-oxoacyl-[acyl-carrier-protein] synthase II: fabF.
22. 3-Oxotetradecanoyl-[acp] <=> (3R)-3-Hydroxytetradecanoyl-[acyl-carrier protein]. (3R)-3-Hydroxytetradecanoyl-[acyl-carrier protein] + NADP+ <=> 3-Oxotetradecanoyl-[acp] + NADPH + H+ (R04566, EC 1.1.1.100). Catalysed by 3-oxoacyl-[acyl-carrier protein] reductase: HMPREF0351_10126, fabG.
23. (3R)-3-Hydroxytetradecanoyl-[acyl-carrier protein] <=> trans-Tetradec-2-enoyl-[acp]. (3R)-3-Hydroxytetradecanoyl-[acyl-carrier protein] <=> trans-Tetradec-2-enoyl-[acp] + H2O (R04568, EC 4.2.1.59). Catalysed by 3-hydroxyacyl-[acyl-carrier-protein] dehydratase: fabZ2, fabZ.
24. trans-Tetradec-2-enoyl-[acp] <=> Tetradecanoyl-[acp]. Tetradecanoyl-[acp] + NAD+ <=> trans-Tetradec-2-enoyl-[acp] + NADH + H+ (R04966, EC 1.3.1.9). Catalysed by enoyl-[acyl-carrier protein] reductase I: fabI. Alternatively: Tetradecanoyl-[acp] + NADP+ <=> trans-Tetradec-2-enoyl-[acp] + NADPH + H+ (R04967, EC 1.3.1.10). Catalysed by enoyl-[acyl-carrier protein] reductase I: fabI.
25. Tetradecanoyl-[acp] + Malonyl-[acyl-carrier protein] => 3-Oxohexadecanoyl-[acp]. Tetradecanoyl-[acp] + Malonyl-[acyl-carrier protein] <=> 3-Oxohexadecanoyl-[acp] + CO2 + Acyl-carrier protein (R04968, EC 2.3.1.179). Catalysed by 3-oxoacyl-[acyl-carrier-protein] synthase II: fabF.
26. 3-Oxohexadecanoyl-[acp] <=> (3R)-3-Hydroxypalmitoyl-[acyl-carrier protein]. (3R)-3-Hydroxypalmitoyl-[acyl-carrier protein] + NADP+ <=> 3-Oxohexadecanoyl-[acp] + NADPH + H+ (R04543, EC 1.1.1.100). Catalysed by 3-oxoacyl-[acyl-carrier protein] reductase: HMPREF0351_10126, fabG.
27. (3R)-3-Hydroxypalmitoyl-[acyl-carrier protein] <=> trans-Hexadec-2-enoyl-[acp]. (3R)-3-Hydroxypalmitoyl-[acyl-carrier protein] <=> trans-Hexadec-2-enoyl-[acp] + H2O (R04544, EC 4.2.1.59). Catalysed by 3-hydroxyacyl-[acyl-carrier-protein] dehydratase: fabZ2, fabZ.
28. trans-Hexadec-2-enoyl-[acp] <=> Hexadecanoyl-[acp]. Hexadecanoyl-[acp] + NAD+ <=> trans-Hexadec-2-enoyl-[acp] + NADH + H+ (R04969, EC 1.3.1.9). Catalysed by enoyl-[acyl-carrier protein] reductase I: fabI. Alternatively: Hexadecanoyl-[acp] + NADP+ <=> trans-Hexadec-2-enoyl-[acp] + NADPH + H+ (R04970, EC 1.3.1.10). Catalysed by enoyl-[acyl-carrier protein] reductase I: fabI.

Fatty acid biosynthesis, initiation (module M00082, complete in this genome):
1. Acetyl-CoA <=> Malonyl-CoA. ATP + Acetyl-CoA + HCO3- <=> ADP + Orthophosphate + Malonyl-CoA (R00742, EC 6.4.1.2). Catalysed by acetyl-CoA carboxylase, biotin carboxylase subunit: accC (HMPREF0351_10976); acetyl-CoA carboxylase carboxyl transferase subunit alpha: accA (HMPREF0351_10978); acetyl-CoA carboxylase carboxyl transferase subunit beta: accD (HMPREF0351_10977); acetyl-CoA carboxylase biotin carboxyl carrier protein: accB (HMPREF0351_10974).
2. Malonyl-CoA => Malonyl-[acyl-carrier protein]. Malonyl-CoA + Acyl-carrier protein <=> CoA + Malonyl-[acyl-carrier protein] (R01626, EC 2.3.1.39). Catalysed by [acyl-carrier-protein] S-malonyltransferase: fabD2 (HMPREF0351_10971).
3. From the substrate of step 1: Acetyl-CoA => Acetyl-[acyl-carrier protein]. Reaction R01624. No gene is listed for this step.
4. Acetyl-[acyl-carrier protein] + Malonyl-[acyl-carrier protein] => Acetoacetyl-[acp]. Reaction R04355 (fabF), as in step 1 of module M00083.
Alternative to steps 3-4: Acetyl-CoA + Malonyl-[acyl-carrier protein] => Acetoacetyl-[acp]. Acetyl-CoA + Malonyl-[acyl-carrier protein] <=> Acetoacetyl-[acp] + CoA + CO2 (R10707, EC 2.3.1.180). Catalysed by 3-oxoacyl-[acyl-carrier-protein] synthase III: fabH (HMPREF0351_10969).

Further reactions:
Acyl-[acyl-carrier protein] + Malonyl-[acyl-carrier protein] => 3-Oxoacyl-[acyl-carrier protein]. Acyl-[acyl-carrier protein] + Malonyl-[acyl-carrier protein] <=> 3-Oxoacyl-[acyl-carrier protein] + CO2 + Acyl-carrier protein (R02768, EC 2.3.1.179). Catalysed by 3-oxoacyl-[acyl-carrier-protein] synthase II: fabF.
3-Oxoacyl-[acyl-carrier protein] <=> (3R)-3-Hydroxyacyl-[acyl-carrier protein]. (3R)-3-Hydroxyacyl-[acyl-carrier protein] + NADP+ <=> 3-Oxoacyl-[acyl-carrier protein] + NADPH + H+ (R02767, EC 1.1.1.100). Catalysed by 3-oxoacyl-[acyl-carrier protein] reductase: HMPREF0351_10126, fabG.
(3R)-3-Hydroxyacyl-[acyl-carrier protein] <=> trans-2,3-Dehydroacyl-[acyl-carrier protein]. (3R)-3-Hydroxyacyl-[acyl-carrier protein] <=> trans-2,3-Dehydroacyl-[acyl-carrier protein] + H2O (R10208, EC 4.2.1.59). Catalysed by 3-hydroxyacyl-[acyl-carrier-protein] dehydratase: fabZ2, fabZ.
trans-2,3-Dehydroacyl-[acyl-carrier protein] <=> Acyl-[acyl-carrier protein]. Acyl-[acyl-carrier protein] + NAD+ <=> trans-2,3-Dehydroacyl-[acyl-carrier protein] + NADH + H+ (R01403, EC 1.3.1.9). Catalysed by enoyl-[acyl-carrier protein] reductase I: fabI.
trans-2,3-Dehydroacyl-[acyl-carrier protein] <=> Acyl-[acyl-carrier protein]. Acyl-[acyl-carrier protein] + NADP+ <=> trans-2,3-Dehydroacyl-[acyl-carrier protein] + NADPH + H+ (R01404, EC 1.3.1.10). Catalysed by enoyl-[acyl-carrier protein] reductase I: fabI.
Hexadecanoyl-[acp] + Malonyl-[acyl-carrier protein] => 3-Oxostearoyl-[acp]. Hexadecanoyl-[acp] + Malonyl-[acyl-carrier protein] <=> 3-Oxostearoyl-[acp] + Acyl-carrier protein + CO2 (R07762, EC 2.3.1.179). Catalysed by 3-oxoacyl-[acyl-carrier-protein] synthase II: fabF.
3-Oxostearoyl-[acp] <=> (3R)-3-Hydroxyoctadecanoyl-[acyl-carrier protein]. 3-Oxostearoyl-[acp] + NADPH + H+ <=> (3R)-3-Hydroxyoctadecanoyl-[acyl-carrier protein] + NADP+ (R07763, EC 1.1.1.100). Catalysed by 3-oxoacyl-[acyl-carrier protein] reductase: HMPREF0351_10126, fabG.
(3R)-3-Hydroxyoctadecanoyl-[acyl-carrier protein] <=> (2E)-Octadecenoyl-[acp]. (3R)-3-Hydroxyoctadecanoyl-[acyl-carrier protein] <=> (2E)-Octadecenoyl-[acp] + H2O (R07764, EC 2.3.1.-, 4.2.1.-). Catalysed by 3-hydroxyacyl-[acyl-carrier-protein] dehydratase: fabZ2, fabZ.
(2E)-Octadecenoyl-[acp] <=> Octadecanoyl-[acyl-carrier protein]. (2E)-Octadecenoyl-[acp] + NADH + H+ <=> Octadecanoyl-[acyl-carrier protein] + NAD+ (R07765, EC 1.3.1.9). Catalysed by enoyl-[acyl-carrier protein] reductase I: fabI.

Other genes on the map:
acpP (HMPREF0351_10095): acyl carrier protein [K02078]
acpP2 (HMPREF0351_10970): acyl carrier protein [K02078]

Compounds on the reference map, across all species:
Acetyl-CoA; Malonyl-CoA; Palmitoyl-CoA; Acyl-[acyl-carrier protein]; Acyl-carrier protein; Hexadecanoic acid; Malonate; Long-chain fatty acid; 3-Oxoacyl-[acyl-carrier protein]; trans-2,3-Dehydroacyl-[acyl-carrier protein]; (9Z)-Octadecenoic acid; Oleoyl-[acyl-carrier protein]; Malonyl-[acyl-carrier protein]; (3R)-3-Hydroxyacyl-[acyl-carrier protein]; Octadecanoic acid; Decanoic acid; Dodecanoic acid; Long-chain acyl-CoA; Acetyl-[acyl-carrier protein]; Octadecanoyl-[acyl-carrier protein]; cis-Dec-3-enoyl-[acp]; But-2-enoyl-[acyl-carrier protein]; (3R)-3-Hydroxybutanoyl-[acyl-carrier protein]; (3R)-3-Hydroxydecanoyl-[acyl-carrier protein]; (3R)-3-Hydroxyoctanoyl-[acyl-carrier protein]; (3R)-3-Hydroxypalmitoyl-[acyl-carrier protein]; (3R)-3-Hydroxytetradecanoyl-[acyl-carrier protein]; Dodecanoyl-[acyl-carrier protein]; Acetoacetyl-[acp]; Butyryl-[acp]; 3-Oxohexanoyl-[acp]; (3R)-3-Hydroxyhexanoyl-[acyl-carrier protein]; trans-Hex-2-enoyl-[acp]; Hexanoyl-[acp]; 3-Oxooctanoyl-[acp]; trans-Oct-2-enoyl-[acp]; Octanoyl-[acp]; 3-Oxodecanoyl-[acp]; trans-Dec-2-enoyl-[acp]; Decanoyl-[acp]; 3-Oxododecanoyl-[acp]; (3R)-3-Hydroxydodecanoyl-[acyl-carrier protein]; trans-Dodec-2-enoyl-[acp]; 3-Oxotetradecanoyl-[acp]; trans-Tetradec-2-enoyl-[acp]; Tetradecanoyl-[acp]; 3-Oxohexadecanoyl-[acp]; trans-Hexadec-2-enoyl-[acp]; Hexadecanoyl-[acp]; Octanoic acid; Tetradecanoic acid; (9Z)-Hexadecenoic acid; 3-Oxostearoyl-[acp]; (3R)-3-Hydroxyoctadecanoyl-[acyl-carrier protein]; (2E)-Octadecenoyl-[acp]; Hexadecenoyl-[acyl-carrier protein]; Long-chain acyl-[acyl-carrier protein]; n-7 Unsaturated acyl-[acyl-carrier protein]

Modules complete in this genome:
Fatty acid biosynthesis, initiation (M00082)
Fatty acid biosynthesis, elongation (M00083)

Related pathways:
Citrate cycle (TCA cycle); beta-Alanine metabolism; Glycerolipid metabolism; Glycerophospholipid metabolism; Pyruvate metabolism; Lipoic acid metabolism
